KBase model GCF_000327045.1: Ubiquinone and other terpenoid-quinone biosynthesis
Organism: Thioflavicoccus mobilis 8321
17 reactions and 19 genes.
The model file names no subsystems; reactions are grouped by the subsystem or pathway that their identifiers have in BiGG, VMH, KEGG or MetaCyc, so a group may be only a fragment of its pathway.

1. L-Tyrosine:2-oxoglutarate aminotransferase, EC 2.6.1.1, 2.6.1.5, 2.6.1.57
   2-Oxoglutarate + L-Tyrosine ⇌ L-Glutamate + p-hydroxyphenylpyruvate  (cytosol)
   Genes: (THIMO_RS05225 and THIMO_RS09690 and THIMO_RS08690) or (THIMO_RS13095 and THIMO_RS06240)

2. chorismate pyruvate-lyase (4-hydroxybenzoate-forming), EC 4.1.3.40
   Chorismate → Pyruvate + 4-Hydroxybenzoate  (cytosol)
   Genes: THIMO_RS08055

3. solanesyl-diphosphate:4-hydroxybenzoate nonaprenyltransferase, EC 2.5.1.39
   4-Hydroxybenzoate + Solanesyl diphosphate ⇌ PPi + H+ + Nonaprenyl-4-hydroxybenzoate  (cytosol)
   Genes: THIMO_RS04965

4. all-trans-octaprenyl-diphosphate:4-hydroxybenzoate 3-octaprenyltransferase, EC 2.5.1.-, 2.5.1.39
   4-Hydroxybenzoate + Farnesylfarnesylgeraniol → PPi + H+ + 3-Octaprenyl-4-hydroxybenzoate  (cytosol)
   Genes: THIMO_RS04965

5. 3-octaprenyl-4-hydroxybenzoate carboxy-lyase, EC 4.1.1.-
   H+ + 3-Octaprenyl-4-hydroxybenzoate → CO2 + 2-Octaprenylphenol  (cytosol)
   Genes: THIMO_RS06540 or THIMO_RS00295

6. rxn03394, EC 1.14.13.-
   NADPH + O2 + H+ + 2-Octaprenylphenol → H2O + NADP + 2-Octaprenyl-6-hydroxyphenol  (cytosol)
   Genes: THIMO_RS00250

7. S-adenosyl-L-methionine:3-(all-trans-octaprenyl)benzene-1,2-diol 2-O-methyltransferase, EC 2.1.1.222
   S-Adenosyl-L-methionine + 2-Octaprenyl-6-hydroxyphenol ⇌ S-Adenosyl-homocysteine + H+ + 2-Octaprenyl-6-methoxyphenol  (cytosol)
   Genes: THIMO_RS15515 and THIMO_RS10925

8. 3-demethylubiquinone-9 3-o-methyltransferase, EC 2.1.1.64
   S-Adenosyl-L-methionine + 2-Octaprenyl-3-methyl-5-hydroxy-6-methoxy-1,4-benzoquinone ⇌ S-Adenosyl-homocysteine + H+ + Ubiquinone-8  (cytosol)
   Genes: THIMO_RS15515 and THIMO_RS10925

9. Chorismate hydroxymutase, EC 5.4.4.2, 5.4.99.6
   Chorismate ⇌ Isochorismate  (cytosol)
   Genes: THIMO_RS15770 or THIMO_RS15770

10. 2-succinyl-5-enolpyruvyl-6-hydroxy-3-cyclohexene-1-carboxylate synthase, EC 2.2.1.9
   2-Oxoglutarate + H+ + Isochorismate → CO2 + 2-Succinyl-5-enolpyruvyl-6-hydroxy-3-cyclohexene-1-carboxylate  (cytosol)
   Genes: THIMO_RS15775

11. 2-succinyl-6-hydroxy-2,4-cyclohexadiene-1-carboxylate synthase, EC 4.2.99.20
   2-Succinyl-5-enolpyruvyl-6-hydroxy-3-cyclohexene-1-carboxylate → Pyruvate + SHCHC  (cytosol)
   Genes: THIMO_RS04185

12. (1R,6R)-6-hydroxy-2-succinylcyclohexa-2,4-diene-1-carboxylate hydrolyase (2-succinylbenzoate-forming), EC 4.2.1.113
   SHCHC → H2O + Succinylbenzoate  (cytosol)
   Genes: THIMO_RS15790

13. O-Succinylbenzoate:CoA ligase (AMP-forming), EC 6.2.1.26
   ATP + CoA + Succinylbenzoate → PPi + AMP + H+ + Succinylbenzoyl-CoA  (cytosol)
   Genes: THIMO_RS04205

14. O-Succinylbenzoyl-CoA 1,4-dihydroxy-2-naphthoate-lyase, EC 4.1.3.36
   Succinylbenzoyl-CoA → CoA + 1-4-Dihydroxy-2-naphthoate  (cytosol)
   Genes: THIMO_RS15780

15. 4-(2-carboxyphenyl)-4-oxobutanoyl-CoA dehydratase (cyclizing), EC 4.1.3.36
   H+ + Succinylbenzoyl-CoA → H2O + 1,4-Dihydroxy-2-naphthoyl-CoA  (cytosol)
   Genes: THIMO_RS15780

16. rxn03397_c0, EC 2.1.1.201
   S-Adenosyl-L-methionine + 2-Octaprenyl-6-methoxy-1,4-benzoquinone → S-Adenosyl-homocysteine + H+ + 2-Octaprenyl-3-methyl-6-methoxy-1,4-benzoquinone  (cytosol)

17. 2-Octaprenyl-3-methyl-6-methoxy-1,4-benzoquinone ,NADPH2:oxygen oxidoreductase, EC 1.14.13.-
   NADPH + O2 + H+ + 2-Octaprenyl-3-methyl-6-methoxy-1,4-benzoquinone → H2O + NADP + 2-Octaprenyl-3-methyl-5-hydroxy-6-methoxy-1,4-benzoquinone  (cytosol)
   Genes: THIMO_RS05720